model_acaldus_new (ruirnunes/MicrobialCommunity): Valine, leucine and isoleucine degradation
Organism: an organism or community that the file does not name
3 reactions and 1 gene.

1. L-Valine + 2-Oxoglutarate <=> 3-Methyl-2-oxobutanoic acid + L-Glutamate, EC 2.6.1.42, 2.6.1.6
   2-Oxoglutarate + L-Valine <=> L-Glutamate + 3-Methyl-2-oxobutanoic acid  (inside)
   Genes: AEK58620

2. L-Leucine + 2-Oxoglutarate <=> 4-Methyl-2-oxopentanoate + L-Glutamate, EC 2.6.1.42, 2.6.1.67, 2.6.1.6
   L-Leucine + 2-Oxoglutarate <=> L-Glutamate + 4-Methyl-2-oxopentanoate  (inside)
   Genes: AEK58620

3. L-Isoleucine + 2-Oxoglutarate <=> (S)-3-Methyl-2-oxopentanoic acid + L-Glutamate, EC 2.6.1.42
   L-Isoleucine + 2-Oxoglutarate <=> L-Glutamate + (S)-3-Methyl-2-oxopentanoic acid  (inside)
   Genes: AEK58620